A KEGG organism pathway
Organism: Sulfurospirillum diekertiae ACSTCE (Prokaryotes > Bacteria > Campylobacterota > Sulfurospirillum)
Projected from a reference pathway through KEGG orthologs, so not all of it need apply to this organism.
Only part of this genome's gene assignments is listed here.

Genes:
rpoB (FA592_09255): DNA-directed RNA polymerase subunit beta [K03043; EC 2.7.7.6]
rpoC (FA592_09260): DNA-directed RNA polymerase subunit beta' [K03046; EC 2.7.7.6]
FA592_10935: DNA-directed RNA polymerase subunit omega [K03060; EC 2.7.7.6]

Name of this pathway: RNA polymerase - Sulfurospirillum diekertiae ACSTCE
KEGG pathway sult03020
Class: Genetic Information Processing > Transcription
